One subsystem of KBase model GCF_000242255.2, a genome-scale metabolic model of Frateuria aurantia DSM 6220: 10 reactions.
The model file names no subsystems; reactions are grouped by the subsystem or pathway that their identifiers have in BiGG, VMH, KEGG or MetaCyc, so a group may be only a fragment of its pathway.

1. LPS heptose kinase I (LPS core synthesis)
   ATP + heptosyl-heptosyl-kdo2-lipidA => ADP + 4 H+ + phospho-heptosyl-heptosyl-kdo2-lipidA  (cytosol)

2. heptosyltransferase III (LPS core synthesis)
   ADP-L-glycero-D-manno-heptose + phospho-heptosyl-heptosyl-kdo2-lipidA => ADP + heptosyl-phospho-heptosyl-heptosyl-kdo2-lipidA  (cytosol)

3. LPS heptose kinase II (LPS core synthesis)
   ATP + heptosyl-phospho-heptosyl-heptosyl-kdo2-lipidA => ADP + H+ + phospho-heptosyl-phospho-heptosyl-heptosyl-kdo2-lipidA  (cytosol)

4. 3-deoxy-D-manno-octulosonic acid transferase III (LPS core biosynthesis)
   CMP-KDO + phospho-heptosyl-phospho-heptosyl-heptosyl-kdo2-lipidA => CMP + H+ + kdo-phospho-heptosyl-phospho-heptosyl-heptosyl-kdo2-lipidA  (cytosol)

5. rhamnosyltransferase I (LPS core biosynthesis)
   4 H+ + dTDP-rhamnose + kdo-phospho-heptosyl-phospho-heptosyl-heptosyl-kdo2-lipidA => dTDP + inner core oligosaccharide lipid A  (cytosol)

6. glucosyltransferase I (LPS core synthesis)
   UDP-glucose + inner core oligosaccharide lipid A => UDP + 4 H+ + glucosyl-inner core oligosaccharide lipid A  (cytosol)

7. galactosyltransferase I (LPS core synthesis)
   UDP-glucose + glucosyl-inner core oligosaccharide lipid A => UDP + galactosyl-glucosyl-inner core oligosaccharide lipid A  (cytosol)

8. glucosyltransferase II (LPS core synthesis)
   UDP-glucose + galactosyl-glucosyl-inner core oligosaccharide lipid A => UDP + glucosyl-galactosyl-glucosyl-inner core oligosaccharide lipid A  (cytosol)

9. glucosyltransferase III (LPS core synthesis)
   UDP-glucose + glucosyl-galactosyl-glucosyl-inner core oligosaccharide lipid A => UDP + glucosyl-glucosyl-galactosyl-glucosyl-inner core oligosaccharide lipid A  (cytosol)

10. heptosyltransferase IV (LPS core synthesis)
   ADP-L-glycero-D-manno-heptose + glucosyl-glucosyl-galactosyl-glucosyl-inner core oligosaccharide lipid A => ADP + core oligosaccharide lipid A  (cytosol)

Subsystem: Lipopolysaccharide Biosynthesis / Recycling